AGORA2 Erysipelotrichaceae bacterium 21 3: Glutathione metabolism
Organism: Erysipelotrichaceae bacterium 21 3
4 reactions and 8 genes.

1. (5-Glutamyl)-peptide:amino-acid 5-glutamyltransferase (5GLUP5T1), EC 2.3.2.2
   L-3-Cyanoalanine + L-glutamate + H+ <=> gamma-Glutamyl-beta-cyanoalanine + H2O  (cytosol)
   Genes: HMPREF0982_RS10255
   MetaNetX MNXR74185

2. (5-Glutamyl)-peptide:amino-acid 5-glutamyltransferase (5GLUP5T2), EC 2.3.2.2
   L-3-Cyanoalanine + L-glutamate + 2 H+ => gamma-Glutamyl-3-aminopropiononitrile + CO2 + H2O  (cytosol)
   Genes: HMPREF0982_RS10255
   MetaNetX MNXR79647

3. Alanyl Aminopeptidase (Cys-Gly) (AMPTASECG), EC 3.4.11.1, 3.4.11.2, 3.4.11.23, 3.4.13.-, 3.4.13.18
   L-cysteinylglycine + H2O => L-cysteine + Glycine  (cytosol)
   Genes: (HMPREF0982_RS10030 or HMPREF0982_RS08020) or (HMPREF0982_RS21350 or HMPREF0982_RS16945) or HMPREF0982_RS21490 or HMPREF0982_RS18870 or (HMPREF0982_RS12010 or HMPREF0982_RS18870)
   Rhea 28786; KEGG R00899; MetaNetX MNXR95828

4. Gamma-glutamyltransferase (GGTA), EC 2.3.2.2
   L-cysteinylglycine + L-glutamate => Reduced glutathione + H2O  (cytosol)
   Genes: HMPREF0982_RS10255
   MetaNetX MNXR31648